Purine metabolism in Streptococcus pyogenes
Subsystem of 1314.999 (emmamglass/PATHGENN), a genome-scale metabolic model of Streptococcus pyogenes. It holds 75 reactions and 74 genes.
The model file names no subsystems; reactions are grouped by the subsystem or pathway that their identifiers have in BiGG, VMH, KEGG or MetaCyc, so a group may be only a fragment of its pathway.
Gene identifiers with a prefix, such as spy:SPy_1981, appear to be sequence matches in KEGG and can belong to other species.

- GTP + ATP <-> AMP + Guanosine 5'-triphosphate,3'-diphosphate + 2 H+ in the cytosol. Gtp Diphosphokinase (EC 2.7.6.5), encoded by spy:SPy_1981 or spz:M5005_Spy0679 or spy:SPy_1125 or lai:LAC30SC_07970.
- H2O + Guanosine 5'-triphosphate,3'-diphosphate -> Phosphate + H+ + Guanosine 3',5'-bis(diphosphate) in the cytosol. Guanosine-5'-Triphosphate,3'-Diphosphate Pyrophosphatase (EC 3.6.1.11, 3.6.1.40), encoded by tav:G4V39_10830.
- Guanosine 3',5'-bis(diphosphate) + H2O -> PPi + GDP in the cytosol. Guanosine-3',5'-bis(diphosphate) 3'-pyrophosphohydrolase (EC 3.1.7.2), encoded by spy:SPy_1981.
- NADH + O2 + Urate + H+ -> NAD + 5-Hydroxyisourate + H2O in the cytosol. Urate,Nadh:Oxygen Oxidoreductase (5-Hydroxyisourate Forming) (EC 1.14.13.113), encoded by kgy:EHF36_08190.
- ATP -> cAMP + PPi + H+ in the cytosol. Adenylate Cyclase, Nucleus (EC 4.6.1.1), encoded by lfs:HFV01_24045 or lfs:HFV01_26090 or aba:Acid345_2395 or bof:FQV39_14950 or len:LEP3755_10520 or lil:LA_4008 or dfl:DFE_0830 or hau:Haur_0605 or ter:Tery_3412.
- GTP -> cGMP + PPi + H+ in the cytosol. Guanylate Cyclase, Nucleus (EC 4.6.1.1, 4.6.1.2), encoded by lfs:HFV01_24045 or lfs:HFV01_26090 or aba:Acid345_2395 or bof:FQV39_14950 or len:LEP3755_10520 or lil:LA_4008 or dfl:DFE_0830 or hau:Haur_0605 or ter:Tery_3412.
- Guanine + deoxyribose-1-phosphate -> Deoxyguanosine + Phosphate in the cytosol. Deoxyguanosine:orthophosphate ribosyltransferase (EC 2.4.2.1, 2.4.2.4), encoded by spy:SPy_0894 or soz:Spy49_0707.
- HYXN + deoxyribose-1-phosphate -> Deoxyinosine + Phosphate in the cytosol. Deoxyinosine:orthophosphate ribosyltransferase (EC 2.4.2.1, 2.4.2.4), encoded by spy:SPy_0894 or soz:Spy49_0707.
- 2',3'-Cyclic GMP + H2O <-> Gp + H+ in the cytosol. 2',3'-Cyclic GMP 3'-nucleotidohydrolase (EC 3.1.4.16), encoded by bcir:C2I06_22655.
- H2O + Gp -> Phosphate + Guanosine in the cytosol. 3'-nucleotidase (GMP) (EC 3.1.3.6), encoded by bcir:C2I06_22655.
- H2O + GMP <-> Phosphate + Guanosine in the cytosol. 5'-AMP nucleotidase (EC 3.1.3.5), encoded by bcir:C2I06_22655 or bih:BIP78_1623 or paee:R70331_06225 or soz:Spy49_0686c or spy:SPy_0872.
- 2',3'-Cyclic AMP + H2O <-> 3'-AMP + H+ in the cytosol. 2',3'-Cyclic AMP 3'-nucleotidohydrolase (EC 3.1.4.16), encoded by bcir:C2I06_22655.
- H2O + 3'-AMP -> Phosphate + Adenosine in the cytosol. 3'-Adenosine monophosphate phosphohydrolase (EC 3.1.3.6), encoded by bcir:C2I06_22655.
- Adenosine + Phosphate <-> Adenine + Ribose 1-phosphate in the cytosol. Purine Nucleoside Phosphorylase (EC 2.4.2.1), encoded by spy:SPy_0894 or soz:Spy49_0707.
- Adenine + deoxyribose-1-phosphate -> Phosphate + Deoxyadenosine in the cytosol. Deoxyadenosine:orthophosphate ribosyltransferase (EC 2.4.2.1), encoded by spy:SPy_0894 or soz:Spy49_0707.
- Deoxyadenosine + ATP <-> dAMP + ADP + H+ in the cytosol. ATP:deoxyadenosine 5'-phosphotransferase (EC 2.7.1.76), encoded by ldb:Ldb2196.
- H2O + dAMP -> Phosphate + Deoxyadenosine in the cytosol. 2'-Deoxyadenosine 5'-monophosphate phosphohydrolase (EC 3.1.3.5), encoded by bcir:C2I06_22655 or bih:BIP78_1623 or paee:R70331_06225 or soz:Spy49_0686c or spy:SPy_0872.
- ATP + H+ + dAMP <-> ADP + dADP in the cytosol. Atp:Damp Phosphotransferase (EC 2.7.4.11, 2.7.4.3), encoded by spm:spyM18_0074.
- ADP + trdrd <-> dADP + H2O + trdox in the cytosol. 2'-Deoxyadenosine 5'-diphosphate:oxidized-thioredoxin (EC 1.17.4.1), encoded by abi:Aboo_1160 or spm:spyM18_1389 or jpo:G7058_09485 or spb:M28_Spy1116 or spy:SPy_0425 or spg:SpyM3_0303.
- ATP + dADP <-> dATP + ADP in the cytosol. Dadp Phosphotransferase (EC 2.7.4.6), encoded by spj:MGAS2096_Spy0848 or spg:SpyM3_0584.
- ATP + trdrd <-> H2O + dATP + trdox in the cytosol. 2'-Deoxyadenosine 5'-Triphosphate:Oxydized-Thioredoxin 2'-Oxidoreductase (EC 1.17.4.2), encoded by cace:CACET_c36640.
- Phosphoenolpyruvate + H+ + dADP <-> Pyruvate + dATP in the cytosol. dATP:pyruvate 2-O-phosphotransferase (EC 2.7.1.40), encoded by spy:SPy_1282.
- GDP + Phosphoenolpyruvate + H+ <-> Pyruvate + GTP in the cytosol. GTP:pyruvate 2-O-phosphotransferase (EC 2.7.1.40), encoded by spy:SPy_1282.
- Phosphoenolpyruvate + H+ + dGDP <-> Pyruvate + dGTP in the cytosol. dATP:pyruvate O2-phosphotransferase (EC 2.7.1.40), encoded by spy:SPy_1282.
- ATP + dGDP <-> dGTP + ADP in the cytosol. Dgdp Phosphotransferase (EC 2.7.4.6), encoded by spj:MGAS2096_Spy0848 or spg:SpyM3_0584.
- GTP + trdrd <-> H2O + dGTP + trdox in the cytosol. 2'-Deoxyguanosine 5'-Triphosphate:Oxydized-Thioredoxin 2'-Oxidoreductase (EC 1.17.4.2), encoded by cace:CACET_c36640.
- H2O + dGTP -> PPi + 2 H+ + dGMP in the cytosol. 2'-Deoxyguanosine 5'-triphosphate diphosphohydrolase (EC 3.6.1.-, 3.6.1.19), encoded by soz:Spy49_0298 or ntr:B0W44_04475.
- dGMP + H2O -> Phosphate + Deoxyguanosine in the cytosol. 2'-Deoxyguanosine 5'-monophosphate phosphohydrolase (EC 3.1.3.5), encoded by bcir:C2I06_22655 or bih:BIP78_1623 or paee:R70331_06225 or soz:Spy49_0686c or spy:SPy_0872.
- ATP + H+ + dGMP <-> ADP + dGDP in the cytosol. Dgmp Phosphotransferase (EC 2.7.4.12, 2.7.4.8), encoded by spm:spyM18_1642.
- GDP + trdrd <-> dGDP + H2O + trdox in the cytosol. 2'-Deoxyguanosine 5'-diphosphate:oxidized-thioredoxin (EC 1.17.4.1), encoded by abi:Aboo_1160 or spm:spyM18_1389 or jpo:G7058_09485 or spb:M28_Spy1116 or spy:SPy_0425 or spg:SpyM3_0303.
- PRPP + Adenine -> PPi + AMP + H+ in the cytosol. ADENPRIBOSYLTRAN-RXN (EC 2.4.2.7, 2.4.2.8), encoded by spz:M5005_Spy0012 or spy:SPy_0927 or syf:Synpcc7942_2454.
- HYXN + Ribose 1-phosphate -> Inosine + Phosphate in the cytosol. Inosine:Phosphate Alpha-D-Ribosyltransferase (EC 2.4.2.1, 2.4.2.15), encoded by spy:SPy_0894 or soz:Spy49_0707.
- H2O + IMP <-> Phosphate + Inosine in the cytosol. 5'-AMP nucleotidase (EC 3.1.3.5, 3.1.3.99), encoded by bcir:C2I06_22655 or bih:BIP78_1623 or paee:R70331_06225 or soz:Spy49_0686c or spy:SPy_0872.
- XAN + Ribose 1-phosphate -> Xanthosine + Phosphate in the cytosol. Xanthosine:Orthophosphate Ribosyltransferase (EC 2.4.2.-, 2.4.2.1), encoded by spy:SPy_0894 or soz:Spy49_0707.
- Guanine + Ribose 1-phosphate -> Guanosine + Phosphate in the cytosol. Purine Nucleoside Phosphorylase (EC 2.4.2.1, 2.4.2.15), encoded by spy:SPy_0894 or soz:Spy49_0707.
- H2O + AMP -> Phosphate + Adenosine in the cytosol. 5'-Nucleotidase (EC 3.1.3.5), encoded by bcir:C2I06_22655 or bih:BIP78_1623 or paee:R70331_06225 or soz:Spy49_0686c or spy:SPy_0872.
- APS + PPi -> Sulfate + ATP in the cytosol. Sulfate Adenylyltransferase (EC 2.7.7.4), encoded by gur:Gura_3828 or rpd:RPD_1153 or rpe:RPE_1761 or gao:A2G06_08380 or fer:FNB15_04195 or bvl:BF3285c1_0489.
- ATP + APS <-> 3-phosphoadenylylsulfate + ADP + H+ in the cytosol. Adenylylsulfate Kinase (EC 2.7.1.25), encoded by gur:Gura_3828 or rpd:RPD_1153 or rpe:RPE_1761 or fer:FNB15_04195 or bvl:BF3285c1_0489.
- H2O + ATP -> ADP + Phosphate + H+ in the cytosol. 3.6.4.9-RXN (EC 3.6.1.15, 3.6.1.3, 3.6.1.5), encoded by asan:AWM72_03570 or saf:SULAZ_1426 or cli:Clim_0879 or sda:GGS_1591.
- ADP + 2 H+ + Carbamoylphosphate -> ATP + CO2 + NH3 in the cytosol. ATP:carbamate phosphotransferase (EC 2.7.2.2), encoded by spb:M28_Spy1208.
- ATP + APS -> AppppA + Sulfate + H+ in the cytosol. APS:ATP adenylyltransferase (EC 2.7.7.53), encoded by erd:G7062_09790 or cef:CE0265.
- ATP + ADP -> Phosphate + H+ + AppppA in the cytosol. ADP:ATP adenylyltransferase (EC 2.7.7.53), encoded by erd:G7062_09790 or cef:CE0265.
- H2O + ADPribose -> AMP + 2 H+ + ribose-5-phosphate in the cytosol. Adp-Ribose Pyrophosphatase (EC 3.6.1.-, 3.6.1.13, 3.6.1.21), encoded by spi:MGAS10750_Spy0365 or sula:BFU36_10370.
- PRPP + XAN -> PPi + H+ + XMP in the cytosol. Xmp:Pyrophosphate Phosphoribosyltransferase (EC 2.4.2.22, 2.4.2.8), encoded by spy:SPy_1136 or spz:M5005_Spy0012 or pchi:PC41400_10305.
- IMP + H2O + NAD <-> XMP + NADH + H+ in the cytosol. IMP dehydrogenase (EC 1.1.1.205), encoded by spy:SPy_2206 or hwa:HQ_2382A.
- H2O + XMP -> Phosphate + Xanthosine in the cytosol. Xanthosine 5'-Phosphate Phosphohydrolase (EC 3.1.3.5), encoded by bcir:C2I06_22655 or bih:BIP78_1623 or paee:R70331_06225 or soz:Spy49_0686c or spy:SPy_0872.
- ATP + NH3 + XMP -> PPi + AMP + 3 H+ + GMP in the cytosol. Gmp Synthetase (EC 6.3.4.1, 6.3.5.2), encoded by spy:SPy_1204.
- GMP + NADPH + 2 H+ -> NADP + NH3 + IMP in the cytosol. Inosine-5'-Phosphate:Nadp+ Oxidoreductase (Aminating) (EC 1.6.6.8, 1.7.1.7), encoded by spg:SpyM3_0793.
- L-Aspartate + GTP + IMP -> Adenylosuccinate + Phosphate + GDP + 2 H+ in the cytosol. ADENYLOSUCCINATE-SYNTHASE-RXN (EC 6.3.4.4), encoded by soz:Spy49_0141.
- Adenylosuccinate <-> AMP + Fumarate in the cytosol. 6-N-(1,2-dicarboxyethyl)AMP AMP-lyase (EC 4.3.2.2), encoded by spyo:STAB901_00340.
- SAICAR <-> AICAR + Fumarate in the cytosol. 6-N-(1,2-Dicarboxyethyl)Amp Amp-Lyase (EC 4.3.2.2), encoded by spyo:STAB901_00340.
- 10-Formyltetrahydrofolate + AICAR <-> FAICAR + Tetrahydrofolate in the cytosol. 10-Formyltetrahydrofolate:5'-phosphoribosyl-5-amino-4- (EC 2.1.2.3), encoded by stg:MGAS15252_0048.
- 10-Formyltetrahydrofolate + GAR <-> H+ + Tetrahydrofolate + N-Formyl-GAR in the cytosol. Phosphoribosylglycinamide Formyltransferase (EC 2.1.2.2), encoded by spm:spyM18_0029.
- H2O + ATP + L-Glutamine + N-Formyl-GAR -> ADP + Phosphate + L-Glutamate + H+ + 5'-Phosphoribosylformylglycinamidine in the cytosol. Phosphoribosylformylglycinamidine Synthase (EC 6.3.5.3), encoded by spyh:L897_00280.
- 5'-Phosphoribosylformylglycinamidine + ATP <-> AIR + ADP + Phosphate + H+ in the cytosol. Phosphoribosylformylglycinamidine Cyclo-Ligase (EC 6.3.3.1), encoded by clt:CM240_2724 or bpro:PMF13cell1_05378 or stg:MGAS15252_0046.
- ATP + H2CO3 + AIR -> 5-phosphoribosyl-5-carboxyaminoimidazole + ADP + Phosphate + 2 H+ in the cytosol. 5-Amino-1-(5-Phospho-D-Ribosyl)Imidazole:Carbon-Dioxide Ligase (Adp-Forming) (EC 6.3.4.18), encoded by sagn:W903_0080.
- FAICAR -> H2O + IMP in the cytosol. IMP 1,2-hydrolase (decyclizing) (EC 2.1.2.3, 3.5.4.10), encoded by stg:MGAS15252_0048.
- ATP + H+ + GMP <-> ADP + GDP in the cytosol. Guanylate Kinase (EC 2.7.4.8), encoded by spm:spyM18_1642.
- H2O + ATP + L-Glutamine + XMP -> PPi + AMP + L-Glutamate + 3 H+ + GMP in the cytosol. GMP synthase (EC 6.3.5.2), encoded by spy:SPy_1204.
- PRPP + Guanine -> PPi + H+ + GMP in the cytosol. Diphosphate 5-Phospho-Alpha-D-Ribosyltransferase (EC 2.4.2.22, 2.4.2.7, 2.4.2.8), encoded by spy:SPy_1136 or spz:M5005_Spy0012 or spy:SPy_0927 or syf:Synpcc7942_2454 or pchi:PC41400_10305.
- ATP + IDP <-> ADP + ITP in the cytosol. ATP:IDP phosphotransferase (EC 2.7.4.6), encoded by spj:MGAS2096_Spy0848 or spg:SpyM3_0584.
- H2O + ITP -> PPi + 2 H+ + IMP in the cytosol. Inosine 5'-triphosphate pyrophosphohydrolase (EC 3.6.1.-, 3.6.1.19, 3.6.1.8), encoded by soz:Spy49_0298 or ntr:B0W44_04475.
- ->. ATP:ADP phosphatransferase, encoded by spj:MGAS2096_Spy0848 or spg:SpyM3_0584. Closed in the default model.
- ATP + GDP <-> ADP + GTP in the cytosol. Gdp Phosphotransferase (EC 2.7.4.6), encoded by spj:MGAS2096_Spy0848 or spg:SpyM3_0584.
- dIDP + ATP <-> dITP + ADP in the cytosol. Atp:Didp Phosphotransferase (EC 2.7.4.6), encoded by spj:MGAS2096_Spy0848 or spg:SpyM3_0584.
- H2O + dITP -> dIMP + PPi + 2 H+ in the cytosol. 2'-Deoxyinosine-5'-triphosphate pyrophosphohydrolase (EC 3.6.1.-, 3.6.1.19), encoded by soz:Spy49_0298 or ntr:B0W44_04475.
- 5'-Phosphoribosyl-4-carboxy-5-aminoimidazole + ATP + L-Aspartate -> ADP + Phosphate + 2 H+ + SAICAR in the cytosol. Phosphoribosylaminoimidazole-Succinocarboxamide Synthetase (EC 6.3.2.6), encoded by sps:SPs0020.
- PRPP + HYXN -> PPi + H+ + IMP in the cytosol. Hypoxanthine Phosphoribosyltransferase (EC 2.4.2.8), encoded by spz:M5005_Spy0012.
- H2O + L-Glutamine + PRPP -> PPi + L-Glutamate + H+ + 5-Phosphoribosylamine in the cytosol. Glutamine Ribosylpyrophosphate 5-Phosphate Amidotransferase (EC 2.4.2.14), encoded by stz:SPYALAB49_000053.
- 5-Phosphoribosylamine + ATP + Glycine -> GAR + ADP + Phosphate + H+ in the cytosol. Phosphoribosylglycinamide Synthetase (EC 6.3.4.13), encoded by spyo:STAB901_00310.
- XTP + H2O -> PPi + 2 H+ + XMP in the cytosol. XTP pyrophosphohydrolase (EC 3.6.1.-, 3.6.1.19, 3.6.1.66), encoded by soz:Spy49_0298 or ntr:B0W44_04475.
- H2O + GTP -> PPi + 2 H+ + GMP in the cytosol. GTP diphosphohydrolase (diphosphate-forming) (EC 3.6.1.19, 3.6.1.8), encoded by soz:Spy49_0298 or ntr:B0W44_04475.
- 5-Amino-4-imidazolecarboxyamide + PRPP -> AICAR + PPi + H+ in the cytosol. 1-(5'-Phosphoribosyl)-5-Amino-4-Imidazolecarboxamide:Pyrophosphate Phosphoribosyltransferase (EC 2.4.2.7), encoded by spy:SPy_0927 or syf:Synpcc7942_2454.
- ATP + AMP + H+ <-> 2 ADP in the cytosol. Adenylokinase (EC 2.7.4.3), encoded by spm:spyM18_0074.
- 5'-Phosphoribosyl-4-carboxy-5-aminoimidazole -> H+ + 5-phosphoribosyl-5-carboxyaminoimidazole in the cytosol. 5-carboxyamino-1-(5-phospho-D-ribosyl)imidazole carboxymutase (EC 5.4.99.18), encoded by spi:MGAS10750_Spy0031.

Genes: spy:SPy_1981, spz:M5005_Spy0679, spy:SPy_1125, lai:LAC30SC_07970, kgy:EHF36_08190, spy:SPy_2206, hwa:HQ_2382A, spg:SpyM3_0793, ldb:Ldb2196, lfs:HFV01_24045, lfs:HFV01_26090, aba:Acid345_2395, bof:FQV39_14950, len:LEP3755_10520, lil:LA_4008, dfl:DFE_0830, hau:Haur_0605, ter:Tery_3412, spyo:STAB901_00310, spy:SPy_0894, soz:Spy49_0707, bcir:C2I06_22655, bih:BIP78_1623, paee:R70331_06225, soz:Spy49_0686c, spy:SPy_0872, soz:Spy49_0141, gur:Gura_3828, rpd:RPD_1153, rpe:RPE_1761, gao:A2G06_08380, fer:FNB15_04195, bvl:BF3285c1_0489, abi:Aboo_1160, spm:spyM18_1389, jpo:G7058_09485, spb:M28_Spy1116, spy:SPy_0425, spg:SpyM3_0303, asan:AWM72_03570, saf:SULAZ_1426, cli:Clim_0879, sda:GGS_1591, spb:M28_Spy1208, spm:spyM18_1642, spy:SPy_1204, spyo:STAB901_00340, clt:CM240_2724, bpro:PMF13cell1_05378, stg:MGAS15252_0046, erd:G7062_09790, cef:CE0265, spi:MGAS10750_Spy0365, sula:BFU36_10370, tav:G4V39_10830, spy:SPy_1136, spz:M5005_Spy0012, pchi:PC41400_10305, spy:SPy_0927, syf:Synpcc7942_2454, spj:MGAS2096_Spy0848, spg:SpyM3_0584, sps:SPs0020, cace:CACET_c36640, stz:SPYALAB49_000053, soz:Spy49_0298, ntr:B0W44_04475, spm:spyM18_0029, spyh:L897_00280, spm:spyM18_0074, spy:SPy_1282, sagn:W903_0080, stg:MGAS15252_0048, spi:MGAS10750_Spy0031